Pathway: Bacterial chemotaxis - Borreliella garinii NMJW1
KEGG pathway bgn02030
Organism: Borreliella garinii NMJW1 (Prokaryotes > Bacteria > Spirochaetota > Borreliella)
Genes are placed on KEGG's reference pathway by orthology. The organism may not use every step.
Class: Cellular Processes > Cell motility

Interactions and regulation (reference wiring, genes placed by orthology)
Key: -> activation, -| inhibition, => induced expression, =| repressed expression, --- binding, -+- dissociation, ..> indirect effect, -/- lost interaction, ... state change.
BgCN_0584 [cheA]/BgCN_0696 [cheA] -> BgCN_0568 [cheY]/BgCN_0587 [cheY]/BgCN_0699 [cheY]; BgCN_0420 [cheB]/BgCN_0585 [cheB] (phosphorylation)
BgCN_0420 [cheB]/BgCN_0585 [cheB] -> BgCN_0596 [mcp] group (BgCN_0596 [mcp], BgCN_0616 [mcp], BgCN_0617 [mcp], BgCN_0708 [mcp], BgCN_0709 [mcp]) (demethylation, inhibition)
BgCN_0596 [mcp] group -> the complex of BgCN_0582 [cheW]/BgCN_0697 [cheW]/BgCN_0316 [cheW] + BgCN_0584 [cheA]/BgCN_0696 [cheA]
BgCN_0568 [cheY]/BgCN_0587 [cheY]/BgCN_0699 [cheY] ..> the complex of BgCN_0282 [fliN] + BgCN_0283 [fliM] + BgCN_0295 [fliG]/BgCN_0223 [fliG]
the complex of BgCN_0282 [fliN] + BgCN_0283 [fliM] + BgCN_0295 [fliG]/BgCN_0223 [fliG] ..> the complex of BgCN_0286 [motA] + BgCN_0285 [motB]
BgCN_0626 [cheD] -> BgCN_0596 [mcp] group
BgCN_0419 [cheR]/BgCN_0041 [cheR] -> BgCN_0596 [mcp] group (methylation, inhibition)
BgCN_0698 [cheX] -| BgCN_0568 [cheY]/BgCN_0587 [cheY]/BgCN_0699 [cheY] (dephosphorylation)
BgCN_0282 [fliN] -| BgCN_0568 [cheY]/BgCN_0587 [cheY]/BgCN_0699 [cheY] (dephosphorylation)

Genes
BgCN_0596: methyl-accepting chemotaxis protein [K03406]
BgCN_0616: methyl-accepting chemotaxis protein [K03406]
BgCN_0617: methyl-accepting chemotaxis protein [K03406]
BgCN_0708: methyl-accepting chemotaxis protein [K03406]
BgCN_0709: methyl-accepting chemotaxis protein [K03406]
BgCN_0584: chemotaxis histidine kinase [K03407; EC 2.7.13.3]
BgCN_0696: chemotaxis histidine kinase [K03407; EC 2.7.13.3]
BgCN_0582: purine-binding chemotaxis protein [K03408]
BgCN_0697: purine-binding chemotaxis protein [K03408]
BgCN_0316: purine-binding chemotaxis protein [K03408]
BgCN_0568: chemotaxis response regulator [K03413]
BgCN_0587: chemotaxis response regulator [K03413]
BgCN_0699: chemotaxis response regulator [K03413]
BgCN_0698: chemotaxis operon protein [K03409]
BgCN_0420: protein-glutamate methylesterase [K03412; EC 3.1.1.61, 3.5.1.44]
BgCN_0585: protein-glutamate methylesterase [K03412; EC 3.1.1.61, 3.5.1.44]
BgCN_0626: chemoreceptor glutamine deamidase CheD [K03411; EC 3.5.1.44]
BgCN_0419: chemotaxis protein methyltransferase [K00575; EC 2.1.1.80]
BgCN_0041: chemotaxis protein methyltransferase [K00575; EC 2.1.1.80]
BgCN_0295: flagellar motor switch protein G [K02410]
BgCN_0223: flagellar motor switch protein [K02410]
BgCN_0283: flagellar motor switch protein FliM [K02416]
BgCN_0282: flagellar motor switch protein [K02417]
BgCN_0286: flagellar motor rotation protein A [K02556]
BgCN_0285: flagellar motor protein MotB [K02557]
